Naphthalene degradation in Nitrobacter winogradskyi Nb-255
Subsystem of KBase model GCF_000012725.1, a genome-scale metabolic model of Nitrobacter winogradskyi Nb-255. It holds 3 reactions and 1 gene.
The model file names no subsystems; reactions are grouped by the subsystem or pathway that their identifiers have in BiGG, VMH, KEGG or MetaCyc, so a group may be only a fragment of its pathway.

1. salicylate,NADH:oxygen oxidoreductase (1-hydroxylating,decarboxylating), EC 1.14.13.1
   NADH + O2 + 2 H+ + 3-Methylsalicylate -> H2O + NAD + CO2 + 3-Methylcatechol  (cytosol)
   Genes: NWI_RS11375

2. salicylate,NADH:oxygen oxidoreductase (1-hydroxylating,decarboxylating), EC 1.14.13.1
   NADH + O2 + 2 H+ + m-Cresotic acid -> H2O + NAD + CO2 + 4-Methylcatechol  (cytosol)
   Genes: NWI_RS11375

3. salicylate,NADH:oxygen oxidoreductase (1-hydroxylating,decarboxylating), EC 1.14.13.1
   NADH + O2 + 2 H+ + 4-Hydroxymethylsalicylate -> H2O + NAD + CO2 + 4-Hydroxymethylcatechol  (cytosol)
   Genes: NWI_RS11375